Cardiolipin Biosynthesis CL(i-12:0/i-14:0/a-15:0/i-19:0) (SMP0051758, PW052666)

Organism: Homo sapiens
Category: Disease

Steps
1. NADH + Dihydroxyacetone phosphate + Hydrogen Ion => NAD + Glycerol 3-phosphate; catalyst: Glycerol-3-phosphate dehydrogenase [NAD(+)], cytoplasmic (GPD1)
2. Isododecanoyl-CoA + Glycerol 3-phosphate => Coenzyme A + LPA(i-12:0/0:0); catalyst: Glycerol-3-phosphate acyltransferase 1, mitochondrial (GPAM)
3. LPA(i-12:0/0:0) + Isotetradecanoyl-CoA => Coenzyme A + PA(i-12:0/i-14:0); catalyst: 1-acyl-sn-glycerol-3-phosphate acyltransferase epsilon (AGPAT5)
4. PA(i-12:0/i-14:0) + Cytidine triphosphate => Pyrophosphate + CDP-DG(i-12:0/i-14:0); catalyst: Phosphatidate cytidylyltransferase 2 (CDS2); EC 2.7.7.41
5. Glycerol 3-phosphate + CDP-DG(i-12:0/i-14:0) => Cytidine monophosphate + PGP(i-12:0/i-14:0); catalyst: CDP-diacylglycerol--glycerol-3-phosphate 3-phosphatidyltransferase, mitochondrial (PGS1); EC 2.7.8.5
6. PGP(i-12:0/i-14:0) + Water => PG(i-12:0/i-14:0) + Phosphate; catalyst: Phosphatidylglycerophosphatase and protein-tyrosine phosphatase 1 (PTPMT1)
7. CDP-DG(a-15:0/i-19:0) + PG(i-12:0/i-14:0) => Cytidine monophosphate + CL(i-12:0/i-14:0/a-15:0/i-19:0); catalyst: Cardiolipin synthase (CRLS1)

Linked pathways
Glycolysis via Dihydroxyacetone phosphate

Proteins
Phosphatidate cytidylyltransferase 2 (CDS2, O95674); Cardiolipin synthase (CRLS1, Q9UJA2); CDP-diacylglycerol--glycerol-3-phosphate 3-phosphatidyltransferase, mitochondrial (PGS1, Q32NB8); Glycerol-3-phosphate acyltransferase 1, mitochondrial (GPAM, Q9HCL2); Glycerol-3-phosphate dehydrogenase [NAD(+)], cytoplasmic (GPD1, P21695); Phosphatidylglycerophosphatase and protein-tyrosine phosphatase 1 (PTPMT1, Q8WUK0); 1-acyl-sn-glycerol-3-phosphate acyltransferase epsilon (AGPAT5, Q9NUQ2)

Metabolites
CDP-DG(a-15:0/i-19:0); CDP-DG(i-12:0/i-14:0); CL(i-12:0/i-14:0/a-15:0/i-19:0); Coenzyme A; Cytidine monophosphate; Cytidine triphosphate; Dihydroxyacetone phosphate; Glycerol 3-phosphate; Hydrogen Ion; Isododecanoyl-CoA; Isotetradecanoyl-CoA; LPA(i-12:0/0:0); NAD; NADH; PA(i-12:0/i-14:0); PG(i-12:0/i-14:0); PGP(i-12:0/i-14:0); Phosphate; Pyrophosphate; Water

Summary
Cardiolipin (CL) is an important component of the inner mitochondrial membrane where it constitutes about 20% of the total lipid composition. It is essential for the optimal function of numerous enzymes that are involved in mitochondrial energy metabolism. (Wikipedia) Cardiolipin biosynthesis occurs mainly in the mitochondria, but there also exists an alternative synthesis route for CDP-diacylglycerol that takes place in the endoplasmic reticulum. This second route may supplement this pathway. All membrane-localized enzymes are coloured dark green in the image. First, dihydroxyacetone phosphate (or glycerone phosphate) from glycolysis is used by the cytosolic enzyme glycerol-3-phosphate dehydrogenase [NAD(+)] to synthesize sn-glycerol 3-phosphate. Second, the mitochondrial outer membrane enzyme glycerol-3-phosphate acyltransferase esterifies an acyl-group to the sn-1 position of sn-glycerol 3-phosphate to form 1-acyl-sn-glycerol 3-phosphate (lysophosphatidic acid or LPA). Third, the enzyme 1-acyl-sn-glycerol-3-phosphate acyltransferase converts LPA into phosphatidic acid (PA or 1,2-diacyl-sn-glycerol 3-phosphate) by esterifying an acyl-group to the sn-2 position of the glycerol backbone. PA is then transferred to the inner mitochondrial membrane to continue cardiolipin synthesis. Fourth, magnesium-dependent phosphatidate cytidylyltransferase catalyzes the conversion of PA into CDP-diacylglycerol. Fifth, CDP-diacylglycerol--glycerol-3-phosphate 3-phosphatidyltransferase synthesizes phosphatidylglycerophosphate (PGP). Sixth, phosphatidylglycerophosphatase and protein-tyrosine phosphatase dephosphorylates PGP to form phosphatidylglycerol (PG). Last, cardiolipin synthase catalyzes the synthesis of cardiolipin by transferring a phosphatidyl group from a second CDP-diacylglycerol to PG. It requires a divalent metal cation cofactor. Newly synthesized cardiolipins undergo remodeling, a process carried out by the enzyme tafazzin. A mutated tafazzin gene disrupts this post-synthetic remodeling and causes Barth syndrome (BTHS), an X-linked human disease (PMID: 16973164). BTHS patients seem to lack acyl specificity and consequently, many potential cardiolipin species can exist (PMID: 16226238).

References
PMID 16678169, PMID 21173190, PMID 22409430, PMID 18238778, PMID 16460752, PMID 24549054, PMID 7772607, PMID 14702039, PMID 17974005